AGORA2 Actinobacillus pleuropneumoniae serovar 2 str 4226: Propanoate metabolism
Organism: Actinobacillus pleuropneumoniae serovar 2 str 4226
7 reactions and 16 genes.

1. 2-Hydroxybutyrate:NAD+ Oxidoreductase, EC 1.1.1.27
   2-Hydroxybutyrate + NAD+ <=> 2-Oxobutanoate + H+ + NADH  (cytosol)
   Genes: APP2_RS05620

2. 2-Oxobutanoate formate lyase, EC 2.3.1.54
   2-Oxobutanoate + CoA => Formate + Propanoyl-CoA  (cytosol)
   Genes: APP2_RS04775 or APP2_RS10425

3. Phosphate acetyltransferase, EC 2.3.1.8
   phosphate + Propanoyl-CoA => CoA + Propanoyl phosphate  (cytosol)
   Genes: APP2_RS10610 or WP_005600792.1

4. Propionate kinase, EC 2.7.2.1
   ADP + Propanoyl phosphate <=> ATP + Propionate  (cytosol)
   Genes: APP2_RS10605 or DRF63_RS03465 [WP_005596931.1]

5. 3-Hydroxypropionate Dehydrogenase, EC 1.1.1.59
   3-hydroxypropionate + NAD+ <=> H+ + 3-oxopropanoate + NADH  (cytosol)
   Genes: APP2_RS02390

6. 3-Oxopropanoate:NADP+ oxidoreductase (decarboxylating, CoA-acetylating)
   CoA + 3-oxopropanoate + NADP+ <=> H+ + Malonyl-CoA + NADPH  (cytosol)
   Genes: WP_005619186.1 or APP2_RS06520 or asd [WP_005595584.1] or APP2_RS00750

7. Acetoacetyl Coenzyme A:Acetate Coa-Transferase, EC 6.2.1.16
   Acetoacetate + ATP + CoA => Acetoacetyl-CoA + AMP + Diphosphate  (cytosol)
   Genes: unknown gene and (WP_005602050.1 or WP_005600502.1 or APP2_RS10990 or APP2_RS04955)

Genes: APP2_RS05620, APP2_RS02390, WP_005602050.1, WP_005600502.1, APP2_RS10990, APP2_RS04955, WP_005619186.1, APP2_RS06520, asd, APP2_RS00750, APP2_RS04775, APP2_RS10425, APP2_RS10605, DRF63_RS03465, APP2_RS10610, WP_005600792.1